163_or_mb1_mdr_rdr_dp_mb2_lib_bz_fix (JorgeAEP/JorgeEspejel_MasterThesis): Alginate biosynthesis
Organism: an organism or community that the file does not name
31 reactions and 11 genes.
The model file names no subsystems; reactions are grouped by the subsystem or pathway that their identifiers have in BiGG, VMH, KEGG or MetaCyc, so a group may be only a fragment of its pathway.

1. GDP mannose 6 dehydrogenase
   GDP-D-mannose + H2O + 2 Nicotinamide adenine dinucleotide -> GDP D mannuronate + 3 H+ + 2 Nicotinamide adenine dinucleotide - reduced  (cytosol)
   Genes: PLDIME_01161

2. Prealginate biosynthesis from KT2440
   5 GDP D mannuronate [cytosol] + H2O [cytosol] -> 5 GDP [cytosol] + 5 H+ [periplasm] + Prealginate KT2440 beta 1 4 linked copolymers of beta D mannuronic acid 5 units [periplasm]
   Genes: PLDIME_01162 and PLDIME_01163 and PLDIME_01164 and PLDIME_01167

3. O Acetylation of Alginate  2 units   acetyl coa dependent
   Acetyl-CoA [cytosol] + Prealginate KT2440 beta 1 4 linked copolymers of beta D mannuronic acid 5 units [periplasm] -> Coenzyme A [cytosol] + Polymer 5 units of D mannuronate 1units acetylated [periplasm]
   Genes: PLDIME_01169 and PLDIME_01170 and PLDIME_01171

4. Alginate C5 mannuronate epimerase
   Polymer 5 units of D mannuronate 1units acetylated <-> Alginate 1 units of acetylated D mannuronate and 4 units ofL guluronate  (periplasm)
   Genes: PLDIME_01166

5. Alginate secretion  AlgE dependent
   Alginate 1 units of acetylated D mannuronate and 4 units ofL guluronate [periplasm] -> Alginate 1 units of acetylated D mannuronate and 4 units ofL guluronate [extracellular space]
   Genes: PLDIME_01165

6. O Acetylation of Alginate  2 units   acetyl coa dependent
   2 Acetyl-CoA [cytosol] + Prealginate KT2440 beta 1 4 linked copolymers of beta D mannuronic acid 5 units [periplasm] -> 2 Coenzyme A [cytosol] + Polymer 5 units of D mannuronate 2 units acetylated [periplasm]
   Genes: PLDIME_01169 and PLDIME_01170

7. Alginate C5 mannuronate epimerase
   Polymer 5 units of D mannuronate 2 units acetylated <-> Alginate 2 units of acetylated D mannuronate and 3 units ofL guluronate  (periplasm)
   Genes: PLDIME_01166

8. Alginate secretion  AlgE dependent
   Alginate 2 units of acetylated D mannuronate and 3 units ofL guluronate [periplasm] -> Alginate 2 units of acetylated D mannuronate and 3 units ofL guluronate [extracellular space]
   Genes: PLDIME_01165

9. O Acetylation of Alginate  3 units   acetyl coa dependent
   3 Acetyl-CoA [cytosol] + Prealginate KT2440 beta 1 4 linked copolymers of beta D mannuronic acid 5 units [periplasm] -> 3 Coenzyme A [cytosol] + Polymer 5 units of D mannuronate 3 units acetylated [periplasm]
   Genes: PLDIME_01169 and PLDIME_01170 and PLDIME_01171

10. Alginate C5 mannuronate epimerase
   Polymer 5 units of D mannuronate 3 units acetylated <-> Alginate 3 units of acetylated D mannuronate and 2 units ofL guluronate  (periplasm)
   Genes: PLDIME_01166

11. Alginate secretion  AlgE dependent
   Alginate 3 units of acetylated D mannuronate and 2 units ofL guluronate [periplasm] -> Alginate 3 units of acetylated D mannuronate and 2 units ofL guluronate [extracellular space]
   Genes: PLDIME_01165

12. O Acetylation of Alginate  4 units   acetyl coa dependent
   4 Acetyl-CoA [cytosol] + Prealginate KT2440 beta 1 4 linked copolymers of beta D mannuronic acid 5 units [periplasm] -> 4 Coenzyme A [cytosol] + Polymer 5 units of D mannuronate 4 units acetylated [periplasm]
   Genes: PLDIME_01169 and PLDIME_01170 and PLDIME_01171

13. Alginate C5 mannuronate epimerase
   Polymer 5 units of D mannuronate 4 units acetylated <-> Alginate 4 units of acetylated D mannuronate and one unit ofL guluronate  (periplasm)
   Genes: PLDIME_01166

14. Alginate secretion  AlgE dependent
   Alginate 4 units of acetylated D mannuronate and one unit ofL guluronate [periplasm] -> Alginate 4 units of acetylated D mannuronate and one unit ofL guluronate [extracellular space]
   Genes: PLDIME_01165

15. O Acetylation of Alginate  5 units   acetyl coa dependent
   5 Acetyl-CoA [cytosol] + Prealginate KT2440 beta 1 4 linked copolymers of beta D mannuronic acid 5 units [periplasm] -> Alginate 5 units of D mannuronate completelly acetylated [periplasm] + 5 Coenzyme A [cytosol]
   Genes: PLDIME_01169 and PLDIME_01170 and PLDIME_01171

16. Alginate secretion  AlgE dependent
   Alginate 5 units of D mannuronate completelly acetylated [periplasm] -> Alginate 5 units of D mannuronate completelly acetylated [extracellular space]
   Genes: PLDIME_01165

17. Alginate C5 mannuronate epimerase
   Prealginate KT2440 beta 1 4 linked copolymers of beta D mannuronic acid 5 units <-> Beta 1 4 glycosidic 4 beta D mannuronic 1L guluronic acid  (periplasm)
   Genes: PLDIME_01166

18. Alginate secretion  AlgE dependent
   Beta 1 4 glycosidic 4 beta D mannuronic 1L guluronic acid [periplasm] -> Beta 1 4 glycosidic 4 beta D mannuronic 1L guluronic acid [extracellular space]
   Genes: PLDIME_01165

19. Alginate C5 mannuronate epimerase
   Prealginate KT2440 beta 1 4 linked copolymers of beta D mannuronic acid 5 units <-> Beta 1 4 glycosidic 3 beta D mannuronic 2L guluronic acid  (periplasm)
   Genes: PLDIME_01166

20. Alginate secretion  AlgE dependent
   Beta 1 4 glycosidic 3 beta D mannuronic 2L guluronic acid [periplasm] -> Beta 1 4 glycosidic 3 beta D mannuronic 2L guluronic acid [extracellular space]
   Genes: PLDIME_01165

21. Alginate C5 mannuronate epimerase
   Prealginate KT2440 beta 1 4 linked copolymers of beta D mannuronic acid 5 units <-> Beta 1 4 glycosidic 2 beta D mannuronic 3L guluronic acid  (periplasm)
   Genes: PLDIME_01166

22. Alginate secretion  AlgE dependent
   Beta 1 4 glycosidic 2 beta D mannuronic 3L guluronic acid [periplasm] -> Beta 1 4 glycosidic 2 beta D mannuronic 3L guluronic acid [extracellular space]
   Genes: PLDIME_01165

23. Alginate C5 mannuronate epimerase
   Prealginate KT2440 beta 1 4 linked copolymers of beta D mannuronic acid 5 units <-> Beta 1 4 glycosidic 1 beta D mannuronic 4L guluronic acid  (periplasm)
   Genes: PLDIME_01166

24. Alginate secretion  AlgE dependent
   Beta 1 4 glycosidic 1 beta D mannuronic 4L guluronic acid [periplasm] -> Beta 1 4 glycosidic 1 beta D mannuronic 4L guluronic acid [extracellular space]
   Genes: PLDIME_01165

25. Alginate C5 mannuronate epimerase
   Prealginate KT2440 beta 1 4 linked copolymers of beta D mannuronic acid 5 units <-> Prealginate KT2440 beta 1 4 linked copolymers of bL guluronic acid 5 units  (periplasm)
   Genes: PLDIME_01166

26. Alginate secretion  AlgE dependent
   Prealginate KT2440 beta 1 4 linked copolymers of bL guluronic acid 5 units [periplasm] -> Prealginate KT2440 beta 1 4 linked copolymers of bL guluronic acid 5 units [extracellular space]
   Genes: PLDIME_01165

27. Alginate lyase
   4 H2O + Prealginate KT2440 beta 1 4 linked copolymers of beta D mannuronic acid 5 units -> 5 D Mannuronate  (periplasm)
   Genes: PLDIME_01168

28. Alginate secretion  AlgE dependent
   D Mannuronate [periplasm] -> D Mannuronate [extracellular space]
   Genes: PLDIME_01165

29. Alginate lyase
   H2O + Prealginate KT2440 beta 1 4 linked copolymers of beta D mannuronic acid 5 units -> Dimmer of D mannuronate + Trimmer of D mannuronate  (periplasm)
   Genes: PLDIME_01168

30. Alginate secretion  AlgE dependent
   Dimmer of D mannuronate [periplasm] -> Dimmer of D mannuronate [extracellular space]
   Genes: PLDIME_01165

31. Alginate secretion  AlgE dependent
   Trimmer of D mannuronate [periplasm] -> Trimmer of D mannuronate [extracellular space]
   Genes: PLDIME_01165